376_genome (pavan-kumar-s/community_modelling): UDP-N-acetyl-D-glucosamine biosynthesis II
Organism: an organism or community that the file does not name
9 reactions and 3 genes.

reaction | equation | compartment | EC | gene rule | PMID
ATP:D-glucose 6-phosphotransferase | D-Glucose + ATP → H+ + ADP + D-glucose-6-phosphate | cytosol | 2.7.1.1, 2.7.1.2 | NODE_9_202350_201163 | -
D-glucose-6-phosphate aldose-ketose-isomerase | D-glucose-6-phosphate ⇌ D-fructose-6-phosphate | cytosol | 5.3.1.9 | NODE_1_1776689_1775346 | -
L-glutamine:D-fructose-6-phosphate isomerase (deaminating) | L-Glutamine + D-fructose-6-phosphate ⇌ L-Glutamate + D-Glucosamine phosphate | cytosol | 2.6.1.16, 5.3.1.19 | NODE_3_482639_480810 | -
L-glutamine:D-fructose-6-phosphate isomerase (deaminating) | L-Glutamine + 6-O-phosphonato-beta-D-fructofuranose ⇌ L-Glutamate + D-Glucosamine phosphate | cytosol | 2.6.1.16, 5.3.1.19 | NODE_3_482639_480810 | -
beta-D-Glucose 6-phosphate ketol-isomerase | beta-D-Glucose 6-phosphate ⇌ D-fructose-6-phosphate | cytosol | 5.3.1.9 | NODE_1_1776689_1775346 | -
alpha-D-Glucose 6-phosphate ketol-isomerase | D-glucose-6-phosphate ⇌ beta-D-Glucose 6-phosphate | cytosol | 5.3.1.9 | NODE_1_1776689_1775346 | -
ATP:beta-D-glucose 6-phosphotransferase | beta-D-Glucose + ATP → H+ + ADP + beta-D-Glucose 6-phosphate | cytosol | 2.7.1.1, 2.7.1.2 | NODE_9_202350_201163 | -
ATP:alpha-D-glucose 6-phosphotransferase | ATP + ALPHA-D-GLUCOSE → H+ + ADP + 6-O-phosphonato-alpha-D-glucopyranose | cytosol | 2.7.1.1, 2.7.1.2 | NODE_9_202350_201163 | -
alpha-D-Glucose 6-phosphate ketol-isomerase | 6-O-phosphonato-alpha-D-glucopyranose ⇌ 6-O-phosphonato-beta-D-fructofuranose | cytosol | 5.3.1.9 | NODE_1_1776689_1775346 | -